One subsystem of Model Exported from COBRA Toolbox (hongzhonglu/yeast_GEM_multi_omics_analysis), a genome-scale metabolic model of Saccharomyces cerevisiae S288C: 9 reactions and 10 genes.

- 2-dehydropantoate + H+ + NADPH => (R)-pantoate + NADP(+) in the cytoplasm. 2-dehydropantoate 2-reductase, encoded by PAN5 [YHR063C].
- (R)-pantoate + ATP + beta-alanine => (R)-pantothenate + AMP + diphosphate + H+ in the cytoplasm. pantothenate synthase, encoded by PAN6 [YIL145C].
- (R)-pantothenate + ATP => (R)-4'-phosphopantothenic acid + ADP + H+ in the cytoplasm. pantothenate kinase, encoded by CAB1 [YDR531W].
- (R)-4'-phosphopantothenic acid + CTP + L-cysteine => CMP + diphosphate + H+ + N-[(R)-4-phosphonopantothenoyl]-L-cysteine in the cytoplasm. phosphopantothenate-cysteine ligase, encoded by CAB2 [YIL083C].
- H+ + N-[(R)-4-phosphonopantothenoyl]-L-cysteine => CO2 + pantetheine 4'-phosphate in the cytoplasm. phosphopantothenoylcysteine decarboxylase, encoded by CAB3 [YKL088W] and SIS2 [YKR072C] and VHS3 [YOR054C].
- ATP + H+ + pantetheine 4'-phosphate => 3'-dephospho-CoA + diphosphate in the cytoplasm. pantetheine-phosphate adenylyltransferase, encoded by CAB4 [YGR277C].
- 3'-dephospho-CoA + ATP => ADP + CoA + H+ in the cytoplasm. dephospho-CoA kinase, encoded by CAB5 [YDR196C].
- 3-methyl-2-oxobutanoate + 5,10-methylenetetrahydrofolate + H2O => 2-dehydropantoate + THF in the cytoplasm. 3-methyl-2-oxobutanoate hydroxymethyltransferase, encoded by ECM31 [YBR176W].
- ATP + H+ + pantetheine 4'-phosphate => 3'-dephospho-CoA + diphosphate in the cytoplasm. panthetheine-phosphate adenylyltransferase, no gene assigned.

Genes: PAN5, ECM31, CAB4, CAB1, PAN6, CAB2, CAB3, SIS2, VHS3, CAB5

Subsystem: Pantothenate and coa biosynthesis